One subsystem of SRR9220271.asm1 (Gibbons-Lab/2021_microbiome_course_data), a genome-scale metabolic model of an organism or community that the file does not name: 7 reactions and 7 genes.
The model file names no subsystems; reactions are grouped by the subsystem or pathway that their identifiers have in BiGG, VMH, KEGG or MetaCyc, so a group may be only a fragment of its pathway.

1. 2-Oxogluterate dehydrogenase, EC 1.2.1.52, 1.2.4.2, 1.8.1.4, 2.3.1.61
   2-Oxoglutarate + CoA + NAD+ => CO2 + NADH + Succinyl-CoA  (cytosol)
   Genes: k141_51_49 or k141_51_50 or (k141_36_159 and k141_51_50) or (k141_51_49 and k141_51_50)

2. FRD, EC 1.3.5.1
   FADH2 + Fumarate => FAD + Succinate  (cytosol)
   Genes: k141_39_17

3. Fumarate reductase
   Fumarate + Menaquinol 8 => Menaquinone 8 + Succinate  (cytosol)
   Genes: k141_39_17

4. Fumarate reductase, EC 1.3.99.1
   2-Demethylmenaquinol 8 + Fumarate => 2-Demethylmenaquinone 8 + Succinate  (cytosol)
   Genes: k141_39_17

5. Malate dehydrogenase, EC 1.1.1.299, 1.1.1.37
   L-Malate + NAD+ <=> H+ + NADH + Oxaloacetate  (cytosol)
   Genes: k141_14_121

6. 2 oxoglutarate decarboxylase, EC 4.1.1.71
   2-Oxoglutarate + H+ => CO2 + Succinic semialdehyde  (cytosol)
   Genes: k141_14_183 or k141_24_25

7. Succinate dehydrogenase, EC 1.3.5.1
   FADH2 + Fumarate => FAD + Succinate  (cytosol)
   Genes: k141_39_17

Subsystem: Citric Acid Cycle